One subsystem of Ralstonia_solanacearum_GMI1000_SEED_model (yw595/SEED), a genome-scale metabolic model of Ralstonia pseudosolanacearum GMI1000: 4 reactions and 4 genes.

- Glucose-1-phosphate + TTP ⇌ PPi + dTDPglucose in the cytosol. dTTP:alpha-D-glucose-1-phosphate thymidylyltransferase (EC 2.7.7.33), encoded by peg.684.
- dTDPglucose → H2O + dTDP-4-oxo-6-deoxy-D-glucose in the cytosol. dTDPglucose 4,6-hydro-lyase (EC 4.2.1.46), encoded by peg.682.
- dTDP-4-oxo-6-deoxy-D-glucose ⇌ dTDP-4-oxo-L-rhamnose in the cytosol. dTDP-4-dehydro-6-deoxy-D-glucose 3,5-epimerase (EC 5.1.3.13), encoded by peg.685.
- NADP + dTDP-rhamnose ⇌ NADPH + H+ + dTDP-4-oxo-L-rhamnose in the cytosol. dTDP-6-deoxy-L-mannose:NADP+ 4-oxidoreductase (EC 1.1.1.133), encoded by peg.683.

Subsystem: dTDP-rhamnose synthesis